# Cardiolipin Biosynthesis CL(20:2(11Z,14Z)/18:0/16:1(9Z)/18:4(6Z,9Z,12Z,15Z)) (SMP0238184, PW239931)

Organism: Homo sapiens
Category: Metabolite Pathway / Metabolic

## Description
Cardiolipin (CL) is an important component of the inner mitochondrial membrane where it constitutes about 20% of the total lipid composition. It is essential for the optimal function of numerous enzymes that are involved in mitochondrial energy metabolism (Wikipedia). Cardiolipin biosynthesis occurs mainly in the mitochondria, but there also exists an alternative synthesis route for CDP-diacylglycerol that takes place in the endoplasmic reticulum. This second route may supplement this pathway. All membrane-localized enzymes are coloured dark green in the image. First, dihydroxyacetone phosphate (or glycerone phosphate) from glycolysis is used by the cytosolic enzyme glycerol-3-phosphate dehydrogenase [NAD(+)] to synthesize sn-glycerol 3-phosphate. Second, the mitochondrial outer membrane enzyme glycerol-3-phosphate acyltransferase esterifies an acyl-group to the sn-1 position of sn-glycerol 3-phosphate to form 1-acyl-sn-glycerol 3-phosphate (lysophosphatidic acid or LPA). Third, the enzyme 1-acyl-sn-glycerol-3-phosphate acyltransferase converts LPA into phosphatidic acid (PA or 1,2-diacyl-sn-glycerol 3-phosphate) by esterifying an acyl-group to the sn-2 position of the glycerol backbone. PA is then transferred to the inner mitochondrial membrane to continue cardiolipin synthesis. Fourth, magnesium-dependent phosphatidate cytidylyltransferase catalyzes the conversion of PA into CDP-diacylglycerol. Fifth, CDP-diacylglycerol--glycerol-3-phosphate 3-phosphatidyltransferase synthesizes phosphatidylglycerophosphate (PGP). Sixth, phosphatidylglycerophosphatase and protein-tyrosine phosphatase dephosphorylates PGP to form phosphatidylglycerol (PG). Last, cardiolipin synthase catalyzes the synthesis of cardiolipin by transferring a phosphatidyl group from a second CDP-diacylglycerol to PG. It requires a divalent metal cation cofactor.

## Proteins
Glycerol-3-phosphate dehydrogenase [NAD(+)], cytoplasmic (GPD1, P21695); 1-Acyl-sn-glycerol-3-phosphate acyltransferase epsilon (AGPAT5, Q9NUQ2); Phosphatidate cytidylyltransferase 2 (CDS2, O95674); CDP-diacylglycerol--glycerol-3-phosphate 3-phosphatidyltransferase, mitochondrial (PGS1, Q32NB8); Phosphatidylglycerophosphatase and protein-tyrosine phosphatase 1 (PTPMT1, Q8WUK0); Cardiolipin synthase (CRLS1, Q9UJA2); Glycerol-3-phosphate acyltransferase

## Genes in the diagram
GPAM

## Metabolites
Coenzyme A; Cytidine monophosphate; Cytidine triphosphate; Dihydroxyacetone phosphate; Eicosadienoyl-CoA; Glycerol 3-phosphate; Hydrogen Ion; LysoPA(20:2(11Z,14Z)/0:0); NAD; NADH; PA(20:2(11Z,14Z)/18:0); PG(16:0/16:0); Phosphate; Pyrophosphate; Stearoyl-CoA; Water

## Reactions among these elements
1. Dihydroxyacetone phosphate + NADH => Glycerol 3-phosphate + NAD; catalyst: Glycerol-3-phosphate dehydrogenase [NAD(+)], cytoplasmic (GPD1)
2. Eicosadienoyl-CoA + Glycerol 3-phosphate => Coenzyme A + LysoPA(20:2(11Z,14Z)/0:0); catalyst: Glycerol-3-phosphate acyltransferase (GPAM)

## References
PMID 16678169, PMID 21173190, PMID 22409430, PMID 18238778, PMID 16460752, PMID 24549054, PMID 7772607, PMID 14702039, PMID 17974005